Pathway: Carbon metabolism - Desulfobacter hydrogenophilus
KEGG pathway dhg01200
Organism: Desulfobacter hydrogenophilus (Prokaryotes > Bacteria > Thermodesulfobacteriota > Desulfobacter)
Projected from a reference pathway through KEGG orthologs, so not all of it need apply to this organism.
Only part of this genome's gene assignments is listed here.
Class: Pathway map

[Glycolysis (Embden-Meyerhof pathway), glucose => pyruvate (module M00001, complete in this genome)]
1. alpha-D-Glucose => alpha-D-Glucose 6-phosphate. ATP + alpha-D-Glucose <=> ADP + alpha-D-Glucose 6-phosphate (R01786, EC 2.7.1.2). Catalysed by glucokinase: glk (EYB58_06985).
2. alpha-D-Glucose 6-phosphate <=> D-Fructose 6-phosphate (R13199, EC 5.3.1.9). Catalysed by glucose-6-phosphate isomerase: EYB58_16400.
3. D-Fructose 6-phosphate => D-Fructose 1,6-bisphosphate. ATP + D-Fructose 6-phosphate <=> ADP + D-Fructose 1,6-bisphosphate (R00756, EC 2.7.1.11). Catalysed by 6-phosphofructokinase 1: EYB58_22425; ATP-dependent phosphofructokinase / diphosphate-dependent phosphofructokinase: EYB58_16650.
4. D-Fructose 1,6-bisphosphate <=> Glycerone phosphate + D-Glyceraldehyde 3-phosphate (R01068, EC 4.1.2.13). Catalysed by fructose-bisphosphate aldolase, class II: fbaA (EYB58_02440), EYB58_09555.
5. Glycerone phosphate <=> D-Glyceraldehyde 3-phosphate. D-Glyceraldehyde 3-phosphate <=> Glycerone phosphate (R01015, EC 5.3.1.1). Catalysed by triosephosphate isomerase (TIM): EYB58_11325.
6. D-Glyceraldehyde 3-phosphate <=> 3-Phospho-D-glyceroyl phosphate. D-Glyceraldehyde 3-phosphate + Orthophosphate + NAD+ <=> 3-Phospho-D-glyceroyl phosphate + NADH + H+ (R01061, EC 1.2.1.12). Catalysed by glyceraldehyde 3-phosphate dehydrogenase (phosphorylating): gap (EYB58_04675), EYB58_06220, gap (EYB58_11330), gap (EYB58_15585).
7. 3-Phospho-D-glyceroyl phosphate <=> 3-Phospho-D-glycerate. ATP + 3-Phospho-D-glycerate <=> ADP + 3-Phospho-D-glyceroyl phosphate (R01512, EC 2.7.2.3). Catalysed by phosphoglycerate kinase: EYB58_08950.
8. 3-Phospho-D-glycerate <=> 2-Phospho-D-glycerate. 2-Phospho-D-glycerate <=> 3-Phospho-D-glycerate (R01518, EC 5.4.2.11, 5.4.2.12). Catalysed by 2,3-bisphosphoglycerate-dependent phosphoglycerate mutase: EYB58_04680; 2,3-bisphosphoglycerate-independent phosphoglycerate mutase: EYB58_20785.
9. 2-Phospho-D-glycerate <=> Phosphoenolpyruvate. 2-Phospho-D-glycerate <=> Phosphoenolpyruvate + H2O (R00658, EC 4.2.1.11). Catalysed by enolase 1/2/3: EYB58_04690, EYB58_20665.
10. Phosphoenolpyruvate => Pyruvate. ATP + Pyruvate <=> ADP + Phosphoenolpyruvate (R00200, EC 2.7.1.40). Catalysed by pyruvate kinase: pyk (EYB58_04685), pyk (EYB58_17050).

[Pentose phosphate pathway, non-oxidative phase, fructose-6P => ribose-5P (module M00007, complete in this genome)]
1. D-Fructose 6-phosphate + D-Glyceraldehyde 3-phosphate <=> D-Erythrose 4-phosphate + D-Xylulose 5-phosphate (R01067, EC 2.2.1.1). Catalysed by transketolase: tkt (EYB58_05870).
2. D-Erythrose 4-phosphate + D-Fructose 6-phosphate <=> Sedoheptulose 7-phosphate + D-Glyceraldehyde 3-phosphate. Sedoheptulose 7-phosphate + D-Glyceraldehyde 3-phosphate <=> D-Erythrose 4-phosphate + D-Fructose 6-phosphate (R08575, EC 2.2.1.2). Catalysed by transaldolase: fsa (EYB58_11570).
3. Sedoheptulose 7-phosphate + D-Glyceraldehyde 3-phosphate <=> D-Ribose 5-phosphate + D-Xylulose 5-phosphate (R01641, EC 2.2.1.1). Catalysed by transketolase: tkt.
4. D-Xylulose 5-phosphate <=> D-Ribulose 5-phosphate. D-Ribulose 5-phosphate <=> D-Xylulose 5-phosphate (R01529, EC 5.1.3.1). Catalysed by ribulose-phosphate 3-epimerase: EYB58_17090.
5. D-Ribulose 5-phosphate <=> D-Ribose 5-phosphate. D-Ribose 5-phosphate <=> D-Ribulose 5-phosphate (R01056, EC 5.3.1.6). Catalysed by ribose 5-phosphate isomerase B: rpiB (EYB58_13740).

[Glycine cleavage system (module M00621, complete in this genome)]
1. Glycine + Lipoylprotein <=> [Protein]-S8-aminomethyldihydrolipoyllysine + CO2 (R03425, EC 1.4.4.2). Catalysed by glycine cleavage system P protein (glycine dehydrogenase) subunit 1: EYB58_16355; glycine cleavage system P protein (glycine dehydrogenase) subunit 2: EYB58_16350.
2. [Protein]-S8-aminomethyldihydrolipoyllysine + Tetrahydrofolate <=> Dihydrolipoylprotein + 5,10-Methylenetetrahydrofolate + Ammonia (R04125, EC 2.1.2.10). Catalysed by glycine cleavage system T protein (aminomethyltransferase): EYB58_16365.
3. Dihydrolipoylprotein => Lipoylprotein. Dihydrolipoylprotein + NAD+ <=> Lipoylprotein + NADH + H+ (R03815, EC 1.8.1.4). Catalysed by dihydrolipoyl dehydrogenase: EYB58_10105, lpdA (EYB58_16375).
4. From the substrate of step 2: Glycine + Tetrahydrofolate => Ammonia + 5,10-Methylenetetrahydrofolate. Glycine + Tetrahydrofolate + NAD+ <=> 5,10-Methylenetetrahydrofolate + Ammonia + CO2 + NADH + H+ (R01221, EC 1.4.1.27). Catalysed by glycine cleavage system P protein (glycine dehydrogenase) subunit 1: EYB58_16355; glycine cleavage system P protein (glycine dehydrogenase) subunit 2: EYB58_16350; dihydrolipoyl dehydrogenase: EYB58_10105, lpdA; glycine cleavage system T protein (aminomethyltransferase): EYB58_16365; glycine cleavage system H protein: gcvH (EYB58_16360).

[Serine biosynthesis, glycerate-3P => serine (module M00020, complete in this genome)]
1. 3-Phospho-D-glycerate => 3-Phosphonooxypyruvate. 3-Phospho-D-glycerate + NAD+ <=> 3-Phosphonooxypyruvate + NADH + H+ (R01513, EC 1.1.1.95). Catalysed by D-3-phosphoglycerate dehydrogenase / 2-oxoglutarate reductase: EYB58_21865.
2. 3-Phosphonooxypyruvate => O-Phospho-L-serine. O-Phospho-L-serine + 2-Oxoglutarate <=> 3-Phosphonooxypyruvate + L-Glutamate (R04173, EC 2.6.1.52). Catalysed by phosphoserine aminotransferase: serC (EYB58_21870).
3. O-Phospho-L-serine => L-Serine. O-Phospho-L-serine + H2O <=> L-Serine + Orthophosphate (R00582, EC 3.1.3.3). Catalysed by phosphoserine phosphatase: serB (EYB58_06780); phosphoserine / homoserine phosphotransferase: thrH (EYB58_15230).

[Pyruvate oxidation, pyruvate => acetyl-CoA (module M00307, complete in this genome)]
1. Pyruvate + Thiamin diphosphate => 2-(alpha-Hydroxyethyl)thiamine diphosphate. Reaction R00014.
2. 2-(alpha-Hydroxyethyl)thiamine diphosphate + Enzyme N6-(lipoyl)lysine => [Dihydrolipoyllysine-residue acetyltransferase] S-acetyldihydrolipoyllysine + Thiamin diphosphate. Reaction R03270.
3. [Dihydrolipoyllysine-residue acetyltransferase] S-acetyldihydrolipoyllysine => Acetyl-CoA + Enzyme N6-(dihydrolipoyl)lysine. Reaction R02569.
* Alternative to steps 1-3: Pyruvate => Acetyl-CoA. Pyruvate + CoA + NAD+ <=> Acetyl-CoA + CO2 + NADH + H+ (R00209, EC 1.2.1.104). Catalysed by dihydrolipoyl dehydrogenase: EYB58_10105, lpdA. Alternatively: 2 Reduced ferredoxin + Acetyl-CoA + CO2 + 2 H+ <=> 2 Oxidized ferredoxin + Pyruvate + CoA (R01196, EC 1.2.7.1, 1.2.7.11). Catalysed by 2-oxoglutarate/2-oxoacid ferredoxin oxidoreductase subunit alpha: EYB58_06305, vorB (EYB58_07325), EYB58_12300, EYB58_14405; 2-oxoglutarate/2-oxoacid ferredoxin oxidoreductase subunit beta: EYB58_06310, EYB58_07330, EYB58_12305, EYB58_14400; pyruvate-ferredoxin/flavodoxin oxidoreductase: nifJ (EYB58_03930). Alternatively: Pyruvate + CoA + Oxidized flavodoxin <=> Acetyl-CoA + CO2 + Reduced flavodoxin (R10866, EC 1.2.8.1). Catalysed by pyruvate-ferredoxin/flavodoxin oxidoreductase: nifJ.
4. Enzyme N6-(dihydrolipoyl)lysine => Enzyme N6-(lipoyl)lysine. Enzyme N6-(dihydrolipoyl)lysine + NAD+ <=> Enzyme N6-(lipoyl)lysine + NADH + H+ (R07618, EC 1.8.1.4). Catalysed by dihydrolipoyl dehydrogenase: EYB58_10105, lpdA.

[Cysteine biosynthesis, serine => cysteine (module M00021, complete in this genome)]
1. L-Serine => O-Acetyl-L-serine. L-Serine + Acetyl-CoA <=> O-Acetyl-L-serine + CoA (R00586, EC 2.3.1.30). Catalysed by serine O-acetyltransferase: EYB58_13535, EYB58_22380.
2. O-Acetyl-L-serine + Hydrogen sulfide => L-Cysteine. O-Acetyl-L-serine + Hydrogen sulfide <=> L-Cysteine + Acetate (R00897, EC 2.5.1.47). Catalysed by cysteine synthase: cysK (EYB58_22375).

[Phosphate acetyltransferase-acetate kinase pathway, acetyl-CoA => acetate (module M00579, complete in this genome)]
1. Acetyl-CoA <=> Acetyl phosphate. Acetyl-CoA + Orthophosphate <=> CoA + Acetyl phosphate (R00230, EC 2.3.1.8). Catalysed by phosphate acetyltransferase: EYB58_05100, EYB58_17675.
2. Acetyl phosphate <=> Acetate. ATP + Acetate <=> ADP + Acetyl phosphate (R00315, EC 2.7.2.1). Catalysed by acetate kinase: EYB58_02150, EYB58_02155, EYB58_02935.

[CAM (Crassulacean acid metabolism), light (module M00169, complete in this genome)]
1. (S)-Malate <=> Pyruvate + CO2. (S)-Malate + NADP+ <=> Pyruvate + CO2 + NADPH + H+ (R00216, EC 1.1.1.40). Catalysed by malate dehydrogenase (oxaloacetate-decarboxylating)(NADP+): EYB58_13915.
2. Pyruvate => Phosphoenolpyruvate. ATP + Pyruvate + Orthophosphate <=> AMP + Phosphoenolpyruvate + Diphosphate (R00206, EC 2.7.9.1). Catalysed by pyruvate, orthophosphate dikinase: EYB58_16755.

[Reductive citrate cycle (Arnon-Buchanan cycle) (module M00173, partly present)]
1. Acetyl-CoA <=> Pyruvate. Reaction R01196 (EYB58_06305, vorB, EYB58_12300, EYB58_14405, EYB58_06310, EYB58_07330, EYB58_12305, EYB58_14400, nifJ), as in the alternative to steps 1-3 of module M00307. Alternatively: Reaction R10866 (nifJ), as in the alternative to steps 1-3 of module M00307.
2. Pyruvate => Phosphoenolpyruvate. ATP + Pyruvate + H2O <=> AMP + Phosphoenolpyruvate + Orthophosphate (R00199, EC 2.7.9.2). Catalysed by pyruvate, water dikinase: EYB58_02300, EYB58_03935. Alternatively: Reaction R00206 (EYB58_16755), as in step 2 of module M00169.
3. Phosphoenolpyruvate => Oxaloacetate. Orthophosphate + Oxaloacetate <=> H2O + Phosphoenolpyruvate + CO2 (R00345, EC 4.1.1.31). Catalysed by phosphoenolpyruvate carboxylase: EYB58_20550.
* Alternative to steps 2-3: Pyruvate => Oxaloacetate. ATP + Pyruvate + HCO3- <=> ADP + Orthophosphate + Oxaloacetate (R00344, EC 6.4.1.1). Catalysed by pyruvate carboxylase: EYB58_06335, EYB58_15610; pyruvate carboxylase subunit B: EYB58_20800.
4. Oxaloacetate <=> (S)-Malate. Reaction R00342.
5. (S)-Malate <=> Fumarate. (S)-Malate <=> Fumarate + H2O (R01082, EC 4.2.1.2). Catalysed by fumarate hydratase, class I: EYB58_08410; fumarate hydratase, class II: fumC (EYB58_05990).
6. Fumarate <=> Succinate. Quinone + Succinate <=> Hydroquinone + Fumarate (R02164, EC 1.3.5.1). Catalysed by succinate dehydrogenase flavoprotein subunit: EYB58_13925; succinate dehydrogenase iron-sulfur subunit: EYB58_13930; succinate dehydrogenase cytochrome b subunit: EYB58_13920.
7. Succinate <=> Succinyl-CoA. ATP + Succinate + CoA <=> ADP + Orthophosphate + Succinyl-CoA (R00405, EC 6.2.1.5). Catalysed by succinyl-CoA synthetase alpha subunit: sucD (EYB58_08050); succinyl-CoA synthetase beta subunit: EYB58_08045.
8. Succinyl-CoA <=> 2-Oxoglutarate. 2 Reduced ferredoxin + Succinyl-CoA + CO2 + 2 H+ <=> 2 Oxidized ferredoxin + 2-Oxoglutarate + CoA (R01197, EC 1.2.7.11, 1.2.7.3). Catalysed by 2-oxoglutarate/2-oxoacid ferredoxin oxidoreductase subunit alpha: EYB58_06305, vorB, EYB58_12300, EYB58_14405; 2-oxoglutarate/2-oxoacid ferredoxin oxidoreductase subunit beta: EYB58_06310, EYB58_07330, EYB58_12305, EYB58_14400; 2-oxoglutarate ferredoxin oxidoreductase subunit delta: EYB58_06300, EYB58_07320; 2-oxoglutarate ferredoxin oxidoreductase subunit gamma: EYB58_06315, EYB58_07335.
9. 2-Oxoglutarate <=> Isocitrate. Isocitrate + NADP+ <=> 2-Oxoglutarate + CO2 + NADPH + H+ (R00267, EC 1.1.1.42). Catalysed by isocitrate dehydrogenase: EYB58_06360.
10. Isocitrate => cis-Aconitate. Isocitrate <=> cis-Aconitate + H2O (R01900, EC 4.2.1.3). Catalysed by aconitate hydratase A / 2-methylisocitrate dehydratase: acnA (EYB58_05965).
11. cis-Aconitate => Citrate. Citrate <=> cis-Aconitate + H2O (R01325, EC 4.2.1.3). Catalysed by aconitate hydratase A / 2-methylisocitrate dehydratase: acnA.
12. Citrate => (3S)-Citryl-CoA. Reaction R01322.
13. (3S)-Citryl-CoA => Oxaloacetate + Acetyl-CoA. Reaction R00354.

[Formaldehyde assimilation, serine pathway (module M00346, partly present)]
1. Glycine => L-Serine. 5,10-Methylenetetrahydrofolate + Glycine + H2O <=> Tetrahydrofolate + L-Serine (R00945, EC 2.1.2.1). Catalysed by glycine hydroxymethyltransferase: EYB58_13745.
2. L-Serine => Hydroxypyruvate. Reaction R00588.
3. Hydroxypyruvate => D-Glycerate. D-Glycerate + NAD+ <=> Hydroxypyruvate + NADH + H+ (R01388, EC 1.1.1.29). Catalysed by glycerate dehydrogenase: EYB58_06365.
4. D-Glycerate => 2-Phospho-D-glycerate. D-Glycerate + ATP <=> 2-Phospho-D-glycerate + ADP (R08572, EC 2.7.1.165). Catalysed by glycerate 2-kinase: EYB58_08375.
5. 2-Phospho-D-glycerate <=> Phosphoenolpyruvate. Reaction R00658 (EYB58_04690, EYB58_20665), as in step 9 of module M00001.
6. Phosphoenolpyruvate => Oxaloacetate. Reaction R00345 (EYB58_20550), as in step 3 of module M00173.
7. Oxaloacetate <=> (S)-Malate. Reaction R00342.
8. (S)-Malate => L-Malyl-CoA. Reaction R01256.
9. L-Malyl-CoA <=> Glyoxylate. L-Malyl-CoA <=> Acetyl-CoA + Glyoxylate (R00473, EC 4.1.3.24). Catalysed by malyl-CoA/(S)-citramalyl-CoA lyase: EYB58_06030.
10. Glyoxylate => Glycine. Reaction R00588.

[Further reactions]
* Propanoyl-CoA <=> L-erythro-3-Methylmalyl-CoA. Propanoyl-CoA + Glyoxylate <=> L-erythro-3-Methylmalyl-CoA (R00934, EC 4.1.3.24). Catalysed by malyl-CoA/(S)-citramalyl-CoA lyase: EYB58_06030.
* (3S)-Citramalyl-CoA <=> Acetyl-CoA + Pyruvate (R00237, EC 4.1.3.25). Catalysed by malyl-CoA/(S)-citramalyl-CoA lyase: EYB58_06030.
* 4-Hydroxybutanoic acid => 4-Hydroxybutyryl-CoA. 4-Hydroxybutanoic acid + ATP + CoA <=> 4-Hydroxybutyryl-CoA + AMP + Diphosphate (R09279, EC 6.2.1.40). Catalysed by 4-hydroxybutyrate---CoA ligase (AMP-forming): EYB58_08555, EYB58_21465.
* Crotonoyl-CoA <=> (S)-3-Hydroxybutanoyl-CoA. (S)-3-Hydroxybutanoyl-CoA <=> Crotonoyl-CoA + H2O (R03026, EC 4.2.1.150). Catalysed by short-chain-enoyl-CoA hydratase: EYB58_14505.
* (S)-3-Hydroxybutanoyl-CoA <=> Acetoacetyl-CoA. (S)-3-Hydroxybutanoyl-CoA + NAD+ <=> Acetoacetyl-CoA + NADH + H+ (R01975, EC 1.1.1.35). Catalysed by 3-hydroxyacyl-CoA dehydrogenase: EYB58_05640.
* Acetoacetyl-CoA <=> Acetyl-CoA. 2 Acetyl-CoA <=> CoA + Acetoacetyl-CoA (R00238, EC 2.3.1.9). Catalysed by acetyl-CoA C-acetyltransferase: EYB58_03640, EYB58_04425, EYB58_07500, EYB58_08925.
* D-Erythrose 4-phosphate + Glycerone phosphate => Sedoheptulose 1,7-bisphosphate. Sedoheptulose 1,7-bisphosphate <=> Glycerone phosphate + D-Erythrose 4-phosphate (R01829, EC 4.1.2.13). Catalysed by fructose-bisphosphate aldolase, class II: fbaA, EYB58_09555.
* Hydrogen peroxide => Oxygen. 2 Hydrogen peroxide <=> Oxygen + 2 H2O (R00009, EC 1.11.1.6). Catalysed by catalase: EYB58_06775.
* CO2 <=> Formylmethanofuran. Formylmethanofuran + 2 Oxidized ferredoxin + H2O <=> Methanofuran + 2 Reduced ferredoxin + CO2 + 2 H+ (R03015, EC 1.2.7.12). Catalysed by formylmethanofuran dehydrogenase subunit E: EYB58_14665.
* Coenzyme M 7-mercaptoheptanoylthreonine-phosphate heterodisulfide => Coenzyme B + Coenzyme M. Coenzyme B + Coenzyme M + 2 Oxidized ferredoxin <=> Coenzyme M 7-mercaptoheptanoylthreonine-phosphate heterodisulfide + 2 Reduced ferredoxin + 2 H+ (R11931, EC 1.8.7.3). Catalysed by heterodisulfide reductase subunit A2: EYB58_15275, EYB58_21975.
* Coenzyme M 7-mercaptoheptanoylthreonine-phosphate heterodisulfide => Coenzyme B + Coenzyme M. Coenzyme B + Coenzyme M + 2 Coenzyme F420 + 2 Reduced ferredoxin + 2 H+ <=> Coenzyme M 7-mercaptoheptanoylthreonine-phosphate heterodisulfide + 2 Reduced coenzyme F420 + 2 Oxidized ferredoxin (R11928, EC 1.8.98.4). Catalysed by heterodisulfide reductase subunit A2: EYB58_15275, EYB58_21975.
* Coenzyme M 7-mercaptoheptanoylthreonine-phosphate heterodisulfide => Coenzyme B + Coenzyme M. Coenzyme B + Coenzyme M + 2 Reduced ferredoxin + 2 H+ <=> Coenzyme M 7-mercaptoheptanoylthreonine-phosphate heterodisulfide + 2 Oxidized ferredoxin + 2 Hydrogen (R11943, EC 1.8.98.5). Catalysed by heterodisulfide reductase subunit A2: EYB58_15275, EYB58_21975; F420-non-reducing hydrogenase large subunit: EYB58_21990; F420-non-reducing hydrogenase iron-sulfur subunit: EYB58_15280; F420-non-reducing hydrogenase small subunit: EYB58_21985.
* Coenzyme M 7-mercaptoheptanoylthreonine-phosphate heterodisulfide => Coenzyme B + Coenzyme M. Coenzyme B + Coenzyme M + 2 Reduced ferredoxin + 2 CO2 + 2 H+ <=> Coenzyme M 7-mercaptoheptanoylthreonine-phosphate heterodisulfide + 2 Oxidized ferredoxin + 2 Formate (R11944, EC 1.8.98.6). Catalysed by heterodisulfide reductase subunit A2: EYB58_15275, EYB58_21975; F420-non-reducing hydrogenase iron-sulfur subunit: EYB58_15280.
* Acetate => Acetyl-CoA. ATP + Acetate + CoA <=> AMP + Diphosphate + Acetyl-CoA (R00235, EC 6.2.1.1). Catalysed by acetyl-CoA synthetase: acs (EYB58_02915), EYB58_07700.
* Formate + Tetrahydrofolate => 10-Formyltetrahydrofolate. Tetrahydrofolate + Formate + ATP <=> ADP + Orthophosphate + 10-Formyltetrahydrofolate (R00943, EC 6.3.4.3). Catalysed by formate--tetrahydrofolate ligase: EYB58_11080.
* 10-Formyltetrahydrofolate => 5,10-Methenyltetrahydrofolate. 5,10-Methenyltetrahydrofolate + H2O <=> 10-Formyltetrahydrofolate + H+ (R01655, EC 3.5.4.9). Catalysed by methylenetetrahydrofolate dehydrogenase (NADP+) / methenyltetrahydrofolate cyclohydrolase: folD (EYB58_11085).
* 5,10-Methenyltetrahydrofolate => 5,10-Methylenetetrahydrofolate. 5,10-Methylenetetrahydrofolate + NADP+ <=> 5,10-Methenyltetrahydrofolate + NADPH (R01220, EC 1.5.1.5). Catalysed by methylenetetrahydrofolate dehydrogenase (NADP+) / methenyltetrahydrofolate cyclohydrolase: folD.
* 5,10-Methylenetetrahydrofolate => 5-Methyltetrahydrofolate. 5-Methyltetrahydrofolate + NAD+ <=> 5,10-Methylenetetrahydrofolate + NADH + H+ (R07168, EC 1.5.1.54). Catalysed by methylenetetrahydrofolate reductase (NADH): EYB58_02090, EYB58_15290.
* Propanoyl-CoA => Propenoyl-CoA. Electron-transferring flavoprotein + Propanoyl-CoA <=> Reduced electron-transferring flavoprotein + Propenoyl-CoA (R04432, EC 1.3.8.1). Catalysed by butyryl-CoA dehydrogenase: EYB58_07390, EYB58_12215.
* Citrate <=> Isocitrate (R01324, EC 4.2.1.3). Catalysed by aconitate hydratase A / 2-methylisocitrate dehydratase: acnA.
* D-Ribose 5-phosphate <=> 5-Phospho-alpha-D-ribose 1-diphosphate. ATP + D-Ribose 5-phosphate <=> AMP + 5-Phospho-alpha-D-ribose 1-diphosphate (R01049, EC 2.7.6.1). Catalysed by ribose-phosphate pyrophosphokinase: EYB58_06405, EYB58_11105.
* (Z)-But-2-ene-1,2,3-tricarboxylate <=> (2S,3R)-3-Hydroxybutane-1,2,3-tricarboxylate. (2S,3R)-3-Hydroxybutane-1,2,3-tricarboxylate <=> (Z)-But-2-ene-1,2,3-tricarboxylate + H2O (R04425, EC 4.2.1.99). Catalysed by aconitate hydratase A / 2-methylisocitrate dehydratase: acnA.
* D-Glyceraldehyde => D-Glycerate. D-Glyceraldehyde + H2O + Oxidized ferredoxin <=> D-Glycerate + H+ + Reduced ferredoxin (R08571, EC 1.2.7.5). Catalysed by aldehyde:ferredoxin oxidoreductase: EYB58_11235, EYB58_18985.
* Butanoyl-CoA => Crotonoyl-CoA. Butanoyl-CoA + FAD <=> FADH2 + Crotonoyl-CoA (R01175, EC 1.3.8.1). Catalysed by butyryl-CoA dehydrogenase: EYB58_07390, EYB58_12215.
* (S)-3-Hydroxybutanoyl-CoA <=> Acetoacetyl-CoA. (S)-3-Hydroxybutanoyl-CoA + NADP+ <=> Acetoacetyl-CoA + NADPH + H+ (R01976, EC 1.1.1.157). Catalysed by 3-hydroxybutyryl-CoA dehydrogenase: EYB58_03635, EYB58_07495.
* D-Glyceraldehyde 3-phosphate => 3-Phospho-D-glycerate. D-Glyceraldehyde 3-phosphate + NADP+ + H2O <=> 3-Phospho-D-glycerate + NADPH + H+ (R01058, EC 1.2.1.9). Catalysed by glyceraldehyde-3-phosphate dehydrogenase (NADP+): EYB58_01670.
* 2-Oxoglutarate => Succinyl-CoA. 2-Oxoglutarate + CoA + NAD+ <=> Succinyl-CoA + CO2 + NADH + H+ (R08549, EC 1.2.1.105). Catalysed by dihydrolipoyl dehydrogenase: EYB58_10105, lpdA.
* alpha-D-Glucose 6-phosphate <=> beta-D-Fructose 6-phosphate (R02740, EC 5.3.1.9). Catalysed by glucose-6-phosphate isomerase: EYB58_16400.
* Formylmethanofuran => Formate. Formylmethanofuran + H2O <=> Formate + Methanofuran (R08060, EC 1.2.7.12). Catalysed by formylmethanofuran dehydrogenase subunit E: EYB58_14665.
* Formate => CO2. Formate + NAD+ <=> H+ + CO2 + NADH (R00519, EC 1.17.1.9). Catalysed by formate dehydrogenase major subunit: fdnG (EYB58_20165).

[Modules complete in this genome]
* Serine biosynthesis, glycerate-3P => serine (M00020)
* Cysteine biosynthesis, serine => cysteine (M00021)
* Glycolysis, core module involving three-carbon compounds (M00002)
* PRPP biosynthesis, ribose-5P => PRPP (M00005)
* Glycolysis (Embden-Meyerhof pathway), glucose => pyruvate (M00001)
* Pentose phosphate pathway, non-oxidative phase, fructose-6P => ribose-5P (M00007)
* Glycine cleavage system (M00621)
* Phosphate acetyltransferase-acetate kinase pathway, acetyl-CoA => acetate (M00579)
* Pyruvate oxidation, pyruvate => acetyl-CoA (M00307)
* CAM (Crassulacean acid metabolism), light (M00169)
